Novobiocin biosynthesis in Aminobacterium colombiense (strain DSM 12261 / ALA-1)
Subsystem of Path2Models BMID000000140727, a genome-scale metabolic model of Aminobacterium colombiense (strain DSM 12261 / ALA-1). It holds 1 reaction and 7 genes.
The model assigns no subsystems; reactions are grouped by the KEGG pathway of their KEGG reaction, so a group may be only a fragment of its pathway. Arrows are two-way because the pipeline did not curate directions.

reaction | equation | compartment | EC | gene rule | PMID
MNXR32524_i: L-tyrosine:2-oxoglutarate aminotransferase | 2-oxoglutarate + L-tyrosine zwitterion <=> 3-(4-hydroxyphenyl)pyruvate + L-glutamate | intracellular | 2.6.1.1, 2.6.1.5, 2.6.1.57, 2.6.1.9 | AMICO_RS00680 [Amico_0142] or AMICO_RS01860 [Amico_0368] or AMICO_RS02600 [Amico_0518] or AMICO_RS06020 [Amico_1183] or AMICO_RS08180 [Amico_1603] or AMICO_RS08915 [Amico_1752] or AMICO_RS05315 [Amico_1039] | -

Genes: AMICO_RS00680, AMICO_RS01860, AMICO_RS02600, AMICO_RS06020, AMICO_RS08180, AMICO_RS08915, AMICO_RS05315